# Cardiolipin Biosynthesis CL(20:5(5Z,8Z,11Z,14Z,17Z)/20:5(5Z,8Z,11Z,14Z,17Z)/20:5(5Z,8Z,11Z,14Z,17Z)/20:5(5Z,8Z,11Z,14Z,17Z)) (SMP0086729, PW087748)

Organism: Caenorhabditis elegans
Category: Metabolite Pathway / Metabolic

## Description
Cardiolipin (CL) is an important component of the inner mitochondrial membrane where it constitutes about 20% of the total lipid composition. It is essential for the optimal function of numerous enzymes that are involved in mitochondrial energy metabolism (Wikipedia). Cardiolipin biosynthesis occurs mainly in the mitochondria, but there also exists an alternative synthesis route for CDP-diacylglycerol that takes place in the endoplasmic reticulum. This second route may supplement this pathway. All membrane-localized enzymes are coloured dark green in the image. First, dihydroxyacetone phosphate (or glycerone phosphate) from glycolysis is used by the cytosolic enzyme glycerol-3-phosphate dehydrogenase [NAD(+)] to synthesize sn-glycerol 3-phosphate. Second, the mitochondrial outer membrane enzyme glycerol-3-phosphate acyltransferase esterifies an acyl-group to the sn-1 position of sn-glycerol 3-phosphate to form 1-acyl-sn-glycerol 3-phosphate (lysophosphatidic acid or LPA). Third, the enzyme 1-acyl-sn-glycerol-3-phosphate acyltransferase converts LPA into phosphatidic acid (PA or 1,2-diacyl-sn-glycerol 3-phosphate) by esterifying an acyl-group to the sn-2 position of the glycerol backbone. PA is then transferred to the inner mitochondrial membrane to continue cardiolipin synthesis. Fourth, magnesium-dependent phosphatidate cytidylyltransferase catalyzes the conversion of PA into CDP-diacylglycerol. Fifth, CDP-diacylglycerol--glycerol-3-phosphate 3-phosphatidyltransferase synthesizes phosphatidylglycerophosphate (PGP). Sixth, phosphatidylglycerophosphatase and protein-tyrosine phosphatase dephosphorylates PGP to form phosphatidylglycerol (PG). Last, cardiolipin synthase catalyzes the synthesis of cardiolipin by transferring a phosphatidyl group from a second CDP-diacylglycerol to PG.

## Reactions and transport
1. NADH + Dihydroxyacetone phosphate + Hydrogen Ion => NAD + Glycerol 3-phosphate; enzyme: Glycerol-3-phosphate dehydrogenase [NAD(+)], cytoplasmic (gpdh-2)
2. Eicosapentaenoyl-CoA + Glycerol 3-phosphate => Coenzyme A + LPA(20:5(5Z,8Z,11Z,14Z,17Z)/0:0); enzyme: Probable glycerol-3-phosphate acyltransferase, mitochondrial (acl-6)
3. Eicosapentaenoyl-CoA + LPA(20:5(5Z,8Z,11Z,14Z,17Z)/0:0) => Coenzyme A + PA(20:5(5Z,8Z,11Z,14Z,17Z)/20:5(5Z,8Z,11Z,14Z,17Z)); enzyme: Putative 1-acyl-sn-glycerol-3-phosphate acyltransferase acl-1 (acl-1)
4. Transport: PA(20:5(5Z,8Z,11Z,14Z,17Z)/20:5(5Z,8Z,11Z,14Z,17Z)) [Mitochondrial Outer Membrane] => PA(20:5(5Z,8Z,11Z,14Z,17Z)/20:5(5Z,8Z,11Z,14Z,17Z)) [Mitochondrial Inner Membrane]
5. Cytidine triphosphate + PA(20:5(5Z,8Z,11Z,14Z,17Z)/20:5(5Z,8Z,11Z,14Z,17Z)) => Pyrophosphate + CDP-DG(20:5(5Z,8Z,11Z,14Z,17Z)/20:5(5Z,8Z,11Z,14Z,17Z)); enzyme: Phosphatidate cytidylyltransferase (cdgs-1); EC 2.7.7.41
6. CDP-DG(20:5(5Z,8Z,11Z,14Z,17Z)/20:5(5Z,8Z,11Z,14Z,17Z)) + Glycerol 3-phosphate => Cytidine monophosphate + PGP(20:5(5Z,8Z,11Z,14Z,17Z)/20:5(5Z,8Z,11Z,14Z,17Z)); enzyme: CDP-diacylglycerol--glycerol-3-phosphate 3-phosphatidyltransferase (pgs-1); EC 2.7.8.5
7. Water + PGP(20:5(5Z,8Z,11Z,14Z,17Z)/20:5(5Z,8Z,11Z,14Z,17Z)) => PG(20:5(5Z,8Z,11Z,14Z,17Z)/20:5(5Z,8Z,11Z,14Z,17Z)) + Phosphate; enzyme: Uncharacterized protein (F13D11.3)
8. PG(20:5(5Z,8Z,11Z,14Z,17Z)/20:5(5Z,8Z,11Z,14Z,17Z)) + CDP-DG(20:5(5Z,8Z,11Z,14Z,17Z)/20:5(5Z,8Z,11Z,14Z,17Z)) => Cytidine monophosphate + CL(20:5(5Z,8Z,11Z,14Z,17Z)/20:5(5Z,8Z,11Z,14Z,17Z)/20:5(5Z,8Z,11Z,14Z,17Z)/20:5(5Z,8Z,11Z,14Z,17Z)); enzyme: Probable cardiolipin synthase (CMP-forming) (crls-1)

## Linked pathways
Glycolysis via Dihydroxyacetone phosphate

## Proteins
Probable glycerol-3-phosphate dehydrogenase 2 (gpdh-2, P34517); Probable cardiolipin synthase (CMP-forming) (crls-1, O01916); Uncharacterized protein (F13D11.3, Q19388); CDP-diacylglycerol--glycerol-3-phosphate 3-phosphatidyltransferase (pgs-1, Q9BL79); Phosphatidate cytidylyltransferase (cdgs-1, P53439); Putative 1-acyl-sn-glycerol-3-phosphate acyltransferase acl-1 (acl-1, Q93841); Probable glycerol-3-phosphate acyltransferase, mitochondrial (acl-6, Q22949)

## Metabolites
CDP-DG(20:5(5Z,8Z,11Z,14Z,17Z)/20:5(5Z,8Z,11Z,14Z,17Z)); CL(20:5(5Z,8Z,11Z,14Z,17Z)/20:5(5Z,8Z,11Z,14Z,17Z)/20:5(5Z,8Z,11Z,14Z,17Z)/20:5(5Z,8Z,11Z,14Z,17Z)); Coenzyme A; Cytidine monophosphate; Cytidine triphosphate; Dihydroxyacetone phosphate; Eicosapentaenoyl-CoA; Glycerol 3-phosphate; Hydrogen Ion; LPA(20:5(5Z,8Z,11Z,14Z,17Z)/0:0); NAD; NADH; PA(20:5(5Z,8Z,11Z,14Z,17Z)/20:5(5Z,8Z,11Z,14Z,17Z)); PG(20:5(5Z,8Z,11Z,14Z,17Z)/20:5(5Z,8Z,11Z,14Z,17Z)); PGP(20:5(5Z,8Z,11Z,14Z,17Z)/20:5(5Z,8Z,11Z,14Z,17Z)); Phosphate; Pyrophosphate; Water

## References
PMID 22409430, PMID 28978773, PMID 26121959, PMID 7906398, PMID 9851916, PMID 24449268